Organism: Saccharomyces cerevisiae
Category: Metabolic

Reactions and transport:
1. Hydrogen Ion + Glycerone phosphate + NADPH => NADP + Glycerol 3-phosphate
2. (2E)-Hexadecenoyl-CoA + Glycerol 3-phosphate => Coenzyme A + 1-palmitoylglycerol 3-phosphate; enzyme: Glycerol-3-phosphate O-acyltransferase (GPT2, SCT1)
3. Palmityl-CoA + 1-palmitoylglycerol 3-phosphate => Coenzyme A + PA(12:0/16:0); enzyme: oleoyl-CoA: lysophosphatidate acyltransferase (LOA1, ALE1, TGL4, SLC1, TGL5)
4. Transport: PA(12:0/16:0) [Mitochondrial Outer Membrane] => PA(12:0/16:0) [Inner Membrane]; transporter: Ups1/Mdm35p heterodimer (UPS1, MDM35)
5. Transport: PA(12:0/16:0) [Endoplasmic Reticulum] => PA(12:0/16:0) [Mitochondrial Outer Membrane]; transporter: ERMES COMPLEX (MMM1, MDM12, MDM10, MDM34)
6. PA(12:0/16:0) + Cytidine triphosphate + Hydrogen Ion => CDP-DG(12:0/16:0) + Pyrophosphate; enzyme: Phosphatidate cytidylyltransferase (CDS1, TAM41); EC 2.7.7.41
7. CDP-DG(12:0/16:0) + Glycerol 3-phosphate => Cytidine monophosphate + PGP(16:0/16:0) + Hydrogen Ion; enzyme: CDP-diacylglycerol--glycerol-3-phosphate 3-phosphatidyltransferase (PGS1); EC 2.7.8.5
8. Water + PGP(16:0/16:0) => PG(16:0/16:0) + Phosphate; enzyme: Phosphatidylglycerophosphatase GEP4, mitochondrial (GEP4); EC 3.1.3.27
9. CDP-DG(16:1(11Z)/18:0) + PG(16:0/16:0) => Cytidine monophosphate + CL(12:0/16:0/16:1(11Z)/18:0) + Hydrogen Ion; enzyme: Cardiolipin synthase (CMP-forming) (CRD1); EC 2.7.8.41
10. CL(12:0/16:0/16:1(11Z)/18:0) => CL(12:0/16:0/16:1(11Z)/18:0) (the change is not specified)
11. CL(12:0/16:0/16:1(11Z)/18:0) => 1-MLCL(0:0/16:0/16:0/16:0); enzyme: lipase Cldp1 (CENPK1137D_3078)
12. 1-MLCL(0:0/16:0/16:0/16:0) => 2-MLCL(16:0/16:0/16:0/0:0)
13. 2-MLCL(16:0/16:0/16:0/0:0) => 2-MLCL(16:0/16:0/16:0/0:0) (the change is not specified)
14. 2-MLCL(16:0/16:0/16:0/0:0) => CL(12:0/16:0/16:1(11Z)/18:0); enzyme: transacylase Taz1p (CENPK1137D_1833)

Proteins:
Glycerol-3-phosphate O-acyltransferase 2 (GPT2, P36148); Glycerol-3-phosphate O-acyltransferase 1 (SCT1, P32784); acyl-CoA:lyso-phospholipid acyltransferase (ALE1, Q08548); Probable 1-acyl-sn-glycerol-3-phosphate acyltransferase (SLC1, P33333); Lipase 4 (TGL4, P36165); Lysophosphatidic acid:oleoyl-CoA acyltransferase 1 (LOA1, Q06508); Lipase 5 (TGL5, Q12043); CDP-diacylglycerol--glycerol-3-phosphate 3-phosphatidyltransferase (PGS1, P25578); Phosphatidate cytidylyltransferase, mitochondrial (TAM41, P53230); Phosphatidylglycerophosphatase GEP4, mitochondrial (GEP4, P38812); Protein UPS1, mitochondrial (UPS1, Q05776); Mitochondrial distribution and morphology protein 34 (MDM34, P53083); Phosphatidate cytidylyltransferase (CDS1, P38221); Mitochondrial distribution and morphology protein 35 (MDM35, O60200); Maintenance of mitochondrial morphology protein 1 (MMM1, P41800); Mitochondrial distribution and morphology protein 10 (MDM10, P18409); Mitochondrial distribution and morphology protein 12 (MDM12, Q92328); Cardiolipin synthase (CMP-forming) (CRD1, Q07560); lipase Cldp1 (CENPK1137D_3078, N1P9W4); transacylase Taz1p (CENPK1137D_1833, N1NWI7)

Metabolites:
(2E)-Hexadecenoyl-CoA; 1-MLCL(0:0/16:0/16:0/16:0); 1-palmitoylglycerol 3-phosphate; 2-MLCL(16:0/16:0/16:0/0:0); CDP-DG(12:0/16:0); CDP-DG(16:1(11Z)/18:0); CL(12:0/16:0/16:1(11Z)/18:0); Coenzyme A; Cytidine monophosphate; Cytidine triphosphate; Glycerol 3-phosphate; Glycerone phosphate; Hydrogen Ion; NADP; NADPH; PA(12:0/16:0); PG(16:0/16:0); PGP(16:0/16:0); Palmityl-CoA; Phosphate; Pyrophosphate; Water

Summary:
The biosynthesis of cardiolipin (CL) begins in the endoplasmic reticulum. Glycerone phosphate interacts with an NADPH resulting in the release of NADP and glycerol 3-phosphate. Glycerol 3-phosphate reacts with glycerol-3-phosphate O-acyltransferase resulting in the release of 1-acyl-sn-glycerol 3-phosphate (lysophosphatidic acid or LysoPA). The resulting compound reacts with an acyl-CoA via lysophosphatidate acyltransferase, resulting in the release of a phosphatidic acid (PA or 1,2-diacyl-sn-glycerol 3-phosphate). Phosphatidic acid is transported to the mitochondrial outer membrane. Once in, it gets transported into the mitochondrial inner membrane. The phosphatidic acid reacts with cytidine triphosphate through a phosphatidate cytidyltransferase resulting in the release of a CDP-diacylglycerol (CDP-DG). The resulting compound reacts with a glycerol 3-phosphate through a CDP-diacylglycerol-glycerol-3-phosphate 3-phosphatidyltransferase resulting in the release of cytidine monophosphate and phosphatidylglycerophosphate (PGP). PGP reacts with phosphatidylglycerophosphatase GEP4 resulting in the release of phosphatidylglycerol (PG). PG reacts with a CDP-DG through a cardiolipin synthase resulting in the release of CL and cytidine monophosphate. Cardiolipin remodelling begins with the removal of an acyl chain to form 1-monolysocardiolipin (1-MLCL) via the lipase Cld1p. This is followed by the enzyme Taz1p transferring an acyl chain from a phospholipid (e.g. phosphatidylcholine) to reform cardiolipin.

Pathway: Cardiolipin Biosynthesis CL(12:0/16:0/16:1(11Z)/18:0) (SMP0006377, PW007175)